Terpenoid backbone biosynthesis in Enterococcus faecium E1634
Subsystem of AGORA2 Enterococcus faecium E1634, a genome-scale metabolic model of Enterococcus faecium E1634, version 2.01. It holds 12 reactions and 5 genes.

1. 1-deoxy-D-xylulose 5-phosphate synthase (DXPS), EC 4.1.3.37
   Glyceraldehyde 3-phosphate + H+ + Pyruvate → CO2 + 1-deoxy-D-xylulose 5-phosphate  (cytosol)
   Genes: 1138910.3.383.peg
   MetaNetX MNXR55306

2. 1-deoxy-D-xylulose reductoisomerase (DXPRIi), EC 1.1.1.267
   1-deoxy-D-xylulose 5-phosphate + H+ + NADPH → 2-C-methyl-D-erythritol 4-phosphate + NADP+  (cytosol)

3. 2-C-methyl-D-erythritol 4-phosphate cytidylyltransferase (MEPCT), EC 2.7.7.60
   2-C-methyl-D-erythritol 4-phosphate + CTP + H+ → 4-(cytidine 5-diphospho)-2-C-methyl-D-erythritol + Diphosphate  (cytosol)
   Genes: OIW_RS17440
   MetaNetX MNXR69431

4. 4-(cytidine 5-diphospho)-2-C-methyl-D-erythritol kinase (CDPMEK), EC 2.7.1.148
   4-(cytidine 5-diphospho)-2-C-methyl-D-erythritol + ATP → 2-phospho-4-(cytidine 5-diphospho)-2-C-methyl-D-erythritol + ADP + H+  (cytosol)
   Genes: OIW_RS12450
   MetaNetX MNXR1102

5. 2-C-methyl-D-erythritol 2,4-cyclodiphosphate synthase (MECDPS), EC 4.6.1.12
   2-phospho-4-(cytidine 5-diphospho)-2-C-methyl-D-erythritol → 2-C-methyl-D-erythritol 2,4-cyclodiphosphate + CMP  (cytosol)
   MetaNetX MNXR3474

6. 2C-methyl-D-erythritol 2,4 cyclodiphosphate dehydratase (MECDPDH2), EC 1.17.7.1
   2-C-methyl-D-erythritol 2,4-cyclodiphosphate + NADH → 1-hydroxy-2-methyl-2-(E)-butenyl 4-diphosphate + H2O + NAD+  (cytosol)
   MetaNetX MNXR55700

7. 1-hydroxy-2-methyl-2-(E)-butenyl 4-diphosphate reductase (dmpp) (DMPPS), EC 1.17.1.2
   1-hydroxy-2-methyl-2-(E)-butenyl 4-diphosphate + H+ + NADH → Dimethylallyl diphosphate + H2O + NAD+  (cytosol)
   MetaNetX MNXR68731

8. geranylgeranyltranstransferase (GGTT), EC 2.5.1.81
   2-trans,6-trans,10-trans-geranylgeranyl diphosphate(3-) + Isopentenyl diphosphate → all-trans-Pentaprenyl diphosphate + Diphosphate  (cytosol)
   Genes: OIW_RS11995 or OIW_RS11990
   MetaNetX MNXR71442

9. trans-pentaprenyltranstransferase (PPTT), EC 2.5.1.90
   Isopentenyl diphosphate + all-trans-Pentaprenyl diphosphate → all-trans-Hexaprenyl diphosphate + Diphosphate  (cytosol)
   Genes: OIW_RS11995 or OIW_RS11990
   MetaNetX MNXR74519

10. trans-hexaprenyltranstransferase (HEXTT), EC 2.5.1.30
   all-trans-Hexaprenyl diphosphate + Isopentenyl diphosphate → all-trans-Heptaprenyl diphosphate + Diphosphate  (cytosol)
   Genes: OIW_RS11990 and OIW_RS11995
   MetaNetX MNXR69238

11. all-trans-Heptaprenyltransferase (HETT), EC 2.5.1.90
   all-trans-Heptaprenyl diphosphate + Isopentenyl diphosphate → all-trans-Octaprenyl diphosphate + Diphosphate  (cytosol)
   MetaNetX MNXR74518

12. prenyl transferase (PREN), EC 2.5.1.30
   Farnesyl diphosphate + 4 Isopentenyl diphosphate → all-trans-Heptaprenyl diphosphate + 4 Diphosphate  (cytosol)

Genes: OIW_RS12450, 1138910.3.383.peg, OIW_RS11995, OIW_RS11990, OIW_RS17440